Teichoic acid biosynthesis - Cellulomonas sp. C5510
KEGG pathway celc00552
Organism: Cellulomonas sp. C5510 (Prokaryotes > Bacteria > Actinomycetota > Cellulomonas)
The steps and any description are KEGG's general ones. This genome's genes are matched to them by orthology.
Class: Metabolism > Glycan biosynthesis and metabolism

[Reactions]
* di-trans,poly-cis-Undecaprenyl diphosphate => di-trans,poly-cis-Undecaprenyl phosphate. di-trans,poly-cis-Undecaprenyl diphosphate + H2O <=> di-trans,poly-cis-Undecaprenyl phosphate + Orthophosphate (R05627, EC 3.6.1.27). Catalysed by undecaprenyl-diphosphatase: K5O09_09015.
* UDP-N-acetyl-D-glucosamine + di-trans,poly-cis-Undecaprenyl phosphate => N-Acetyl-alpha-D-glucosaminyl-diphospho-ditrans,octacis-undecaprenol. UDP-N-acetyl-D-glucosamine + di-trans,poly-cis-Undecaprenyl phosphate <=> N-Acetyl-alpha-D-glucosaminyl-diphospho-ditrans,octacis-undecaprenol + UMP (R12859, EC 2.7.8.33). Catalysed by UDP-GlcNAc:undecaprenyl-phosphate/decaprenyl-phosphate GlcNAc-1-phosphate transferase: K5O09_04895.
